blankName (saracardoso/Metabolic_Models): Transport reactions (part 1 of 20)
Organism: Homo sapiens
4034 reactions and 586 genes.

- glucosyl-(alpha-D-mannosyl)6-beta-D-mannosyl-diacetylchitobiosyl-L-asparagine (protein) [endoplasmic reticulum] → glucosyl-(alpha-D-mannosyl)6-beta-D-mannosyl-diacetylchitobiosyl-L-asparagine (protein) [Golgi apparatus]. MAR07294, no gene assigned.
- (alpha-D-Glucosyl)3-(alpha-D-mannosyl)8-beta-D-mannosyl-diacetylchitobiosyl-L-asparagine (protein) [endoplasmic reticulum] → (alpha-D-Glucosyl)3-(alpha-D-mannosyl)8-beta-D-mannosyl-diacetylchitobiosyl-L-asparagine (protein) [Golgi apparatus]. MAR07295, no gene assigned.
- (alpha-D-Glucosyl)2-(alpha-D-mannosyl)8-beta-D-mannosyl-diacetylchitobiosyl-L-asparagine (protein) [endoplasmic reticulum] → (alpha-D-Glucosyl)2-(alpha-D-mannosyl)8-beta-D-mannosyl-diacetylchitobiosyl-L-asparagine (protein) [Golgi apparatus]. MAR07296, no gene assigned. Closed in the default model.
- (alpha-D-Glucosyl)-(alpha-D-mannosyl)8-beta-D-mannosyl-diacetylchitobiosyl-L-asparagine (protein) [endoplasmic reticulum] → (alpha-D-Glucosyl)-(alpha-D-mannosyl)8-beta-D-mannosyl-diacetylchitobiosyl-L-asparagine (protein) [Golgi apparatus]. MAR07297, no gene assigned. Closed in the default model.
- glucosyl-(alpha-D-mannosyl)7-beta-D-mannosyl-diacetylchitobiosyl-L-asparagine, isoform B (protein) [endoplasmic reticulum] → glucosyl-(alpha-D-mannosyl)7-beta-D-mannosyl-diacetylchitobiosyl-L-asparagine, isoform B (protein) [Golgi apparatus]. MAR07298, no gene assigned.
- glucosyl-(alpha-D-mannosyl)7-beta-D-mannosyl-diacetylchitobiosyl-L-asparagine, isoform C (protein) [endoplasmic reticulum] → glucosyl-(alpha-D-mannosyl)7-beta-D-mannosyl-diacetylchitobiosyl-L-asparagine, isoform C (protein) [Golgi apparatus]. MAR07299, no gene assigned. Closed in the default model.
- (alpha-D-mannosyl)7-beta-D-mannosyl-diacetylchitobiosyl-L-asparagine, isoform B (protein) [endoplasmic reticulum] → (alpha-D-mannosyl)7-beta-D-mannosyl-diacetylchitobiosyl-L-asparagine, isoform B (protein) [Golgi apparatus]. MAR07300, no gene assigned.
- (4Z,7Z,10Z,13Z,16Z,19Z)-docosahexaenoyl-CoA [cytosol] ⇌ (4Z,7Z,10Z,13Z,16Z,19Z)-docosahexaenoyl-CoA [peroxisome]. MAR02514, no gene assigned.
- (4Z,7Z,10Z,13Z,16Z)-docosapentaenoyl-CoA [cytosol] ⇌ (4Z,7Z,10Z,13Z,16Z)-docosapentaenoyl-CoA [peroxisome]. MAR02412, no gene assigned.
- acetyl-CoA [cytosol] ⇌ acetyl-CoA [peroxisome]. MAR03106, no gene assigned.
- phytanoyl-CoA [cytosol] ⇌ phytanoyl-CoA [peroxisome]. MAR03481, encoded by SCP2.
- 4(R),8-dimethyl-nonanoyl-CoA [cytosol] ⇌ 4(R),8-dimethyl-nonanoyl-CoA [peroxisome]. MAR03517, no gene assigned.
- 3alpha,7alpha,12alpha-trihydroxy-5beta-cholestanate [cytosol] ⇌ 3alpha,7alpha,12alpha-trihydroxy-5beta-cholestanate [endoplasmic reticulum]. MAR01619 (EC 6.2.1.7), encoded by SLC27A5 or SLC27A2. PMID 12543708.
- 3alpha,7alpha,12alpha-trihydroxy-5beta-cholestanate [cytosol] ⇌ 3alpha,7alpha,12alpha-trihydroxy-5beta-cholestanate [mitochondria]. MAR01620 (EC 6.2.1.7), encoded by SLC27A5 or SLC27A2. PMID 12543708.
- 3alpha,7alpha,12alpha-trihydroxy-5beta-cholestanate [mitochondria] → 3alpha,7alpha,12alpha-trihydroxy-5beta-cholestanate [peroxisome]. Lipid, Flip-Flop Intracellular Transport (EC 2.3.1.21), no gene assigned. PMID 12840657. Closed in the default model.
- 3alpha,7alpha,12alpha-trihydroxy-5beta-cholestanate [cytosol] + ATP [cytosol] + H2O [cytosol] → 3alpha,7alpha,12alpha-trihydroxy-5beta-cholestanate [peroxisome] + ADP [cytosol] + H+ [cytosol] + Pi [cytosol]. MAR01622, encoded by ABCD3. PMID 17173541.
- 3alpha,7alpha,12alpha-trihydroxy-5beta-cholestanate [cytosol] → 3alpha,7alpha,12alpha-trihydroxy-5beta-cholestanate [peroxisome]. MAR01623, no gene assigned. Closed in the default model.
- 25(R)THCA-CoA [cytosol] ⇌ 25(R)THCA-CoA [peroxisome]. MAR01629 (EC 1.14.13.95), encoded by CYP8B1. PMID 12543708.
- 25(R)THCA-CoA [cytosol] ⇌ 25(R)THCA-CoA [mitochondria]. MAR01630 (EC 1.14.13.95), encoded by CYP8B1. PMID 12543708.
- 25(R)THCA-CoA [cytosol] ⇌ 25(R)THCA-CoA [endoplasmic reticulum]. MAR01631 (EC 1.14.13.95), encoded by CYP8B1. PMID 12543708.
- 25(R)THCA-CoA [endoplasmic reticulum] + ATP [endoplasmic reticulum] + H2O [endoplasmic reticulum] → 25(R)THCA-CoA [peroxisome] + ADP [endoplasmic reticulum] + H+ [endoplasmic reticulum] + Pi [endoplasmic reticulum]. Postulated Transport Reaction, no gene assigned. PMID 12543708, 17034878. Closed in the default model.
- cholate [peroxisome] → cholate [cytosol]. MAR01665 (EC 6.2.1.7), encoded by SLC27A5 or SLC27A2. PMID 12543708.
- cholate [cytosol] ⇌ cholate [endoplasmic reticulum]. MAR01850, no gene assigned. PMID 15975683.
- ATP [cytosol] + cholate [cytosol] + H2O [cytosol] → ADP [cytosol] + cholate [extracellular] + H+ [cytosol] + Pi [cytosol]. MAR08658, encoded by ABCB11 or ABCC3.
- cholate [extracellular] + HCO3- [cytosol] → cholate [cytosol] + HCO3- [extracellular]. MAR08659, encoded by SLCO1A2 or SLCO1B3 or SLCO1B1. Closed in the default model.
- GSH [cytosol] + HCO3- [cytosol] + lithocholate [extracellular] ⇌ GSH [extracellular] + HCO3- [extracellular] + lithocholate [cytosol]. MAR06060, encoded by SLCO1A2 and SLCO1B3. PMID 11076394, 11076396, 14579113.
- bilirubin [extracellular] + GSH [cytosol] + HCO3- [cytosol] ⇌ bilirubin [cytosol] + GSH [extracellular] + HCO3- [extracellular]. MAR06095, encoded by SLCO1A2 and SLCO1B3. PMID 11076394, 11076396, 14579113.
- bilirubin [cytosol] ⇌ bilirubin [endoplasmic reticulum]. MAR04765, no gene assigned. PMID 12883891, 12856180, 11023036, 1554704, 18021224, 4553030, 793184, 8725559, 8781017, 12739169.
- bilirubin [cytosol] + Na+ [cytosol] ⇌ bilirubin [endoplasmic reticulum] + Na+ [endoplasmic reticulum]. MAR05004, encoded by CP. PMID 11023036, 1554704, 18021224, 4553030, 8725559.
- GSH [cytosol] + HCO3- [cytosol] + prostaglandin E2 [extracellular] ⇌ GSH [extracellular] + HCO3- [extracellular] + prostaglandin E2 [cytosol]. MAR06102, encoded by SLCO1A2 and SLCO1B3. PMID 11076394, 11076396, 14579113.
- GSH [cytosol] + HCO3- [cytosol] + serotonin [extracellular] ⇌ GSH [extracellular] + HCO3- [extracellular] + serotonin [cytosol]. MAR06215, encoded by SLCO1A2 and SLCO1B3. PMID 14579113.
- 20-hydroxy-arachidonate [cytosol] + GSH [extracellular] + HCO3- [extracellular] → 20-hydroxy-arachidonate [extracellular] + GSH [cytosol] + HCO3- [cytosol]. MAR06220, encoded by SLCO2A1. PMID 11076394, 11076396, 14579113. Closed in the default model.
- ATP [cytosol] + GSH [cytosol] + H2O [cytosol] → ADP [cytosol] + GSH [mitochondria] + H+ [cytosol] + Pi [cytosol]. MAR08771, no gene assigned. Closed in the default model.
- AKG [cytosol] + GSH [mitochondria] ⇌ AKG [mitochondria] + GSH [cytosol]. MAR06391, encoded by SLC25A11. PMID 15845418.
- 2-oxoadipate [cytosol] + AKG [mitochondria] → 2-oxoadipate [mitochondria] + AKG [cytosol]. MAR04237, encoded by SLC25A21. PMID 14598172. Closed in the default model.
- AKG [cytosol] + pyruvate [extracellular] → AKG [extracellular] + pyruvate [cytosol]. MAR06014, encoded by SLC16A8 or SLC16A6 or SLC16A7 or SLC16A3 or SLC16A1 or SLC16A4 or SLC16A5. PMID 12739169. Closed in the default model.
- AKG [extracellular] + Na+ [extracellular] → AKG [cytosol] + Na+ [cytosol]. MAR04933, encoded by SLC25A19. PMID 11287335, 11327718.
- acetate [extracellular] + AKG [cytosol] ⇌ acetate [cytosol] + AKG [extracellular]. MAR06022, encoded by SLC16A8 or SLC16A6 or SLC16A7 or SLC16A3 or SLC16A1 or SLC16A4 or SLC16A5. PMID 12739169.
- acetate [cytosol] + acetoacetate [extracellular] ⇌ acetate [extracellular] + acetoacetate [cytosol]. MAR06001, encoded by SLC16A8 or SLC16A6 or SLC16A7 or SLC16A3 or SLC16A1 or SLC16A4 or SLC16A5. PMID 12739169.
- acetate [extracellular] + Na+ [extracellular] → acetate [cytosol] + Na+ [cytosol]. MAR04934, no gene assigned. PMID 12107270, 12739169, 12829793, 17245649, 18375207, 8476015, 8557697, 9786900. Closed in the default model.
- acetate [cytosol] + pyruvate [extracellular] → acetate [extracellular] + pyruvate [cytosol]. MAR06015, encoded by SLC16A8 or SLC16A6 or SLC16A7 or SLC16A3 or SLC16A1 or SLC16A4 or SLC16A5. PMID 12739169. Closed in the default model.
- acetate [extracellular] + H+ [extracellular] → acetate [cytosol] + H+ [cytosol]. MAR04935, encoded by SLC16A8 or SLC16A6 or SLC16A7 or SLC16A3 or SLC16A1 or SLC16A4 or SLC16A5. PMID 12107270, 12739169, 12829793, 17173541, 17245649, 18305372, 18375207, 8476015, 8557697, 9651205, 9786900. Closed in the default model.
- acetate [cytosol] + formate [extracellular] → acetate [extracellular] + formate [cytosol]. MAR06031, encoded by SLC16A8 or SLC16A6 or SLC16A7 or SLC16A3 or SLC16A1 or SLC16A4 or SLC16A5. PMID 12739169. Closed in the default model.
- 2-hydroxybutyrate [cytosol] + acetate [extracellular] → 2-hydroxybutyrate [extracellular] + acetate [cytosol]. MAR06008, encoded by SLC16A8 or SLC16A6 or SLC16A7 or SLC16A3 or SLC16A1 or SLC16A4 or SLC16A5. PMID 12739169. Closed in the default model.
- (R)-3-hydroxybutanoate [cytosol] + 2-hydroxybutyrate [extracellular] → (R)-3-hydroxybutanoate [extracellular] + 2-hydroxybutyrate [cytosol]. MAR06054, encoded by SLC16A8 or SLC16A6 or SLC16A7 or SLC16A3 or SLC16A1 or SLC16A4 or SLC16A5. PMID 12739169. Closed in the default model.
- (R)-3-hydroxybutanoate [extracellular] + H+ [extracellular] → (R)-3-hydroxybutanoate [cytosol] + H+ [cytosol]. MAR05018, encoded by SLC16A8 or SLC16A6 or SLC16A7 or SLC16A3 or SLC16A1 or SLC16A4 or SLC16A5. PMID 12739169, 18305372. Closed in the default model.
- (R)-3-hydroxybutanoate [cytosol] + pyruvate [extracellular] ⇌ (R)-3-hydroxybutanoate [extracellular] + pyruvate [cytosol]. MAR06021, encoded by SLC16A8 or SLC16A6 or SLC16A7 or SLC16A3 or SLC16A1 or SLC16A4 or SLC16A5. PMID 12739169.
- pyruvate [cytosol] + retinoate [extracellular] → pyruvate [extracellular] + retinoate [cytosol]. MAR06020, encoded by SLC16A8 or SLC16A6 or SLC16A7 or SLC16A3 or SLC16A1 or SLC16A4 or SLC16A5. PMID 12739169. Closed in the default model.
- H+ [extracellular] + pyruvate [extracellular] → H+ [cytosol] + pyruvate [cytosol]. MAR04928, encoded by SLC16A8 or SLC16A6 or SLC16A7 or SLC16A3 or SLC16A1 or SLC16A4 or SLC16A5. PMID 12739169, 18305372. Closed in the default model.
- H+ [cytosol] + pyruvate [cytosol] → H+ [mitochondria] + pyruvate [mitochondria]. MAR04926, encoded by MPC1 or MPC2 or MPC1L. PMID 12739169, 18305372.
- acetoacetate [cytosol] + pyruvate [mitochondria] → acetoacetate [mitochondria] + pyruvate [cytosol]. MAR05426, no gene assigned. Closed in the default model.
- H+ [cytosol] + pyruvate [cytosol] ⇌ H+ [peroxisome] + pyruvate [peroxisome]. MAR04930, encoded by SLC16A8 or SLC16A6 or SLC16A7 or SLC16A3 or SLC16A1 or SLC16A4 or SLC16A5. PMID 12739169, 18305372.
- acetoacetate [cytosol] + pyruvate [extracellular] → acetoacetate [extracellular] + pyruvate [cytosol]. MAR06000, encoded by SLC16A8 or SLC16A6 or SLC16A7 or SLC16A3 or SLC16A1 or SLC16A4 or SLC16A5. PMID 12739169. Closed in the default model.
- acetoacetate [extracellular] + H+ [extracellular] → acetoacetate [cytosol] + H+ [cytosol]. MAR04976, encoded by SLC16A8 or SLC16A6 or SLC16A7 or SLC16A3 or SLC16A1 or SLC16A4 or SLC16A5. PMID 12107270, 12739169, 12829793, 17173541, 17245649, 18305372, 18375207, 8476015, 8557697, 9786900. Closed in the default model.
- acetoacetate [cytosol] + formate [extracellular] → acetoacetate [extracellular] + formate [cytosol]. MAR06002, encoded by SLC16A8 or SLC16A6 or SLC16A7 or SLC16A3 or SLC16A1 or SLC16A4 or SLC16A5. PMID 12739169. Closed in the default model.
- acetoacetate [extracellular] + L-lactate [cytosol] → acetoacetate [cytosol] + L-lactate [extracellular]. MAR06004, encoded by SLC16A8 or SLC16A6 or SLC16A7 or SLC16A3 or SLC16A1 or SLC16A4 or SLC16A5. PMID 12739169. Closed in the default model.
- acetoacetate [cytosol] + propanoate [extracellular] → acetoacetate [extracellular] + propanoate [cytosol]. MAR06003, encoded by SLC16A8 or SLC16A6 or SLC16A7 or SLC16A3 or SLC16A1 or SLC16A4 or SLC16A5. PMID 12739169. Closed in the default model.
- 2-hydroxybutyrate [cytosol] + acetoacetate [extracellular] → 2-hydroxybutyrate [extracellular] + acetoacetate [cytosol]. MAR06006, encoded by SLC16A8 or SLC16A6 or SLC16A7 or SLC16A3 or SLC16A1 or SLC16A4 or SLC16A5. PMID 12739169. Closed in the default model.
- 2-hydroxybutyrate [extracellular] + H+ [extracellular] → 2-hydroxybutyrate [cytosol] + H+ [cytosol]. MAR08075, encoded by SLC16A7 or SLC16A3 or SLC16A1.
- 2-hydroxybutyrate [cytosol] + pyruvate [extracellular] → 2-hydroxybutyrate [extracellular] + pyruvate [cytosol]. MAR06007, encoded by SLC16A8 or SLC16A6 or SLC16A7 or SLC16A3 or SLC16A1 or SLC16A4 or SLC16A5. PMID 12739169. Closed in the default model.
- 2-hydroxybutyrate [cytosol] + formate [extracellular] → 2-hydroxybutyrate [extracellular] + formate [cytosol]. MAR06009, encoded by SLC16A8 or SLC16A6 or SLC16A7 or SLC16A3 or SLC16A1 or SLC16A4 or SLC16A5. PMID 12739169. Closed in the default model.
- formate [cytosol] + pyruvate [extracellular] → formate [extracellular] + pyruvate [cytosol]. MAR06016, encoded by SLC16A8 or SLC16A6 or SLC16A7 or SLC16A3 or SLC16A1 or SLC16A4 or SLC16A5. PMID 12739169. Closed in the default model.
- AKG [cytosol] + formate [extracellular] → AKG [extracellular] + formate [cytosol]. MAR06023, encoded by SLC16A8 or SLC16A6 or SLC16A7 or SLC16A3 or SLC16A1 or SLC16A4 or SLC16A5. PMID 12739169. Closed in the default model.
- AKG [extracellular] + 3 Na+ [extracellular] → AKG [cytosol] + 3 Na+ [cytosol]. MAR05992, encoded by SLC13A3. PMID 12739168, 12915942. Closed in the default model.
- AKG [cytosol] + propanoate [extracellular] → AKG [extracellular] + propanoate [cytosol]. MAR06024, encoded by SLC16A8 or SLC16A6 or SLC16A7 or SLC16A3 or SLC16A1 or SLC16A4 or SLC16A5. PMID 12739169. Closed in the default model.
- (R)-3-hydroxybutanoate [cytosol] + AKG [extracellular] → (R)-3-hydroxybutanoate [extracellular] + AKG [cytosol]. MAR06029, encoded by SLC16A8 or SLC16A6 or SLC16A7 or SLC16A3 or SLC16A1 or SLC16A4 or SLC16A5. PMID 12739169. Closed in the default model.
- acetoacetate [extracellular] + AKG [cytosol] → acetoacetate [cytosol] + AKG [extracellular]. MAR06025, encoded by SLC16A8 or SLC16A6 or SLC16A7 or SLC16A3 or SLC16A1 or SLC16A4 or SLC16A5. PMID 12739169. Closed in the default model.
- acetoacetate [cytosol] + retinoate [extracellular] → acetoacetate [extracellular] + retinoate [cytosol]. MAR06005, encoded by SLC16A8 or SLC16A6 or SLC16A7 or SLC16A3 or SLC16A1 or SLC16A4 or SLC16A5. PMID 12739169. Closed in the default model.
- (R)-3-hydroxybutanoate [cytosol] + acetoacetate [extracellular] → (R)-3-hydroxybutanoate [extracellular] + acetoacetate [cytosol]. MAR06047, encoded by SLC16A8 or SLC16A6 or SLC16A7 or SLC16A3 or SLC16A1 or SLC16A4 or SLC16A5. PMID 12739169. Closed in the default model.
- acetoacetate [cytosol] + butyrate [extracellular] → acetoacetate [extracellular] + butyrate [cytosol]. MAR06046, encoded by SLC16A8 or SLC16A6 or SLC16A7 or SLC16A3 or SLC16A1 or SLC16A4 or SLC16A5. PMID 12739169. Closed in the default model.
- butyrate [cytosol] + pyruvate [extracellular] → butyrate [extracellular] + pyruvate [cytosol]. MAR06019, encoded by SLC16A8 or SLC16A6 or SLC16A7 or SLC16A3 or SLC16A1 or SLC16A4 or SLC16A5. PMID 12739169. Closed in the default model.
- butyrate [extracellular] → butyrate [cytosol]. MAR00155, encoded by SLC27A6 or FABP3 or SLC27A1 or CD36 or SLC27A3 or FABP2 or FABP1 or FABP7 or FABP5 or SLC27A4 or FABP6 or FABP4 or FABP12 or FABP9. Closed in the default model.
- butyrate [cytosol] + formate [extracellular] → butyrate [extracellular] + formate [cytosol]. MAR06039, encoded by SLC16A8 or SLC16A6 or SLC16A7 or SLC16A3 or SLC16A1 or SLC16A4 or SLC16A5. PMID 12739169. Closed in the default model.
- 2-hydroxybutyrate [cytosol] + butyrate [extracellular] → 2-hydroxybutyrate [extracellular] + butyrate [cytosol]. MAR06012, encoded by SLC16A8 or SLC16A6 or SLC16A7 or SLC16A3 or SLC16A1 or SLC16A4 or SLC16A5. PMID 12739169. Closed in the default model.
- butyrate [cytosol] + propanoate [extracellular] → butyrate [extracellular] + propanoate [cytosol]. MAR06043, encoded by SLC16A8 or SLC16A6 or SLC16A7 or SLC16A3 or SLC16A1 or SLC16A4 or SLC16A5. PMID 12739169. Closed in the default model.
- AKG [cytosol] + butyrate [extracellular] → AKG [extracellular] + butyrate [cytosol]. MAR06027, encoded by SLC16A8 or SLC16A6 or SLC16A7 or SLC16A3 or SLC16A1 or SLC16A4 or SLC16A5. PMID 12739169. Closed in the default model.
- 2-hydroxybutyrate [cytosol] + AKG [extracellular] → 2-hydroxybutyrate [extracellular] + AKG [cytosol]. MAR06030, encoded by SLC16A8 or SLC16A6 or SLC16A7 or SLC16A3 or SLC16A1 or SLC16A4 or SLC16A5. PMID 12739169. Closed in the default model.
- AKG [cytosol] + L-lactate [extracellular] → AKG [extracellular] + L-lactate [cytosol]. MAR06026, encoded by SLC16A8 or SLC16A6 or SLC16A7 or SLC16A3 or SLC16A1 or SLC16A4 or SLC16A5. PMID 12739169. Closed in the default model.
- 2-oxoadipate [cytosol] + AKG [extracellular] → AKG [cytosol] + 2-oxoadipate [extracellular]. Transport of 2-Oxoadipate by Alpha-Ketoglutarate Antiport (EC 3.1.1.4), no gene assigned. Closed in the default model.
- AKG [cytosol] + retinoate [extracellular] → AKG [extracellular] + retinoate [cytosol]. MAR06028, encoded by SLC16A8 or SLC16A6 or SLC16A7 or SLC16A3 or SLC16A1 or SLC16A4 or SLC16A5. PMID 12739169. Closed in the default model.
- AKG [extracellular] + homovanillate [cytosol] → AKG [cytosol] + homovanillate [extracellular]. Transport of Homovanillate by Oat3, encoded by SLC22A8. PMID 11967025, 12679720, 21865262. Closed in the default model.
- AKG [cytosol] + dehydroepiandrosterone sulfate [extracellular] → AKG [extracellular] + dehydroepiandrosterone sulfate [cytosol]. MAR09623, encoded by SLC22A7 or SLC22A11. Closed in the default model.
- AKG [extracellular] + 3-Hydroxy-Glutarate [cytosol] → AKG [cytosol] + 3-Hydroxy-Glutarate [extracellular]. Transport of 3-Hydroxy-Glutarate, Extracellular, Antiport, encoded by SLC22A8. Closed in the default model.
- AKG [cytosol] + estrone 3-sulfate [extracellular] → AKG [extracellular] + estrone 3-sulfate [cytosol]. MAR09624, encoded by SLC22A7 or SLC22A11. Closed in the default model.
- AKG [extracellular] + 2-Hydroxy-Glutarate [cytosol] → AKG [cytosol] + 2-Hydroxy-Glutarate [extracellular]. Transport of 2-Hydroxy-Glutarate, Extracellular, Antiport, encoded by SLC22A8. Closed in the default model.
- AKG [cytosol] + L-2-aminoadipate [mitochondria] → AKG [mitochondria] + L-2-aminoadipate [cytosol]. MAR08022, encoded by SLC25A21. Closed in the default model.
- AKG [cytosol] + malate [mitochondria] ⇌ AKG [mitochondria] + malate [cytosol]. MAR04852, encoded by SLC25A11. PMID 14598172, 17173541, 18406340, 10585886, 4424886, 4441366, 5099217, 8329439.
- AKG [mitochondria] + citrate [cytosol] + H+ [cytosol] → AKG [cytosol] + citrate [mitochondria] + H+ [mitochondria]. MAR06286, encoded by SLC25A1. PMID 14598172.
- AKG [cytosol] + succinate [mitochondria] → AKG [mitochondria] + succinate [cytosol]. MAR04851, encoded by SLC25A10. PMID 14598172, 17173541, 18406340, 10585886, 4424886, 4441366, 5099217, 8329439. Closed in the default model.
- AKG [mitochondria] + H+ [cytosol] + isocitrate [cytosol] → AKG [cytosol] + H+ [mitochondria] + isocitrate [mitochondria]. MAR06289, encoded by SLC25A1. PMID 14598172.
- AKG [cytosol] + Pi [mitochondria] → AKG [mitochondria] + Pi [cytosol]. MAR06330, encoded by SLC25A10. PMID 14598172, 10585886, 4424886, 4441366, 5099217, 8329439. Closed in the default model.
- AKG [mitochondria] + cis-aconitate [cytosol] + H+ [cytosol] → AKG [cytosol] + cis-aconitate [mitochondria] + H+ [mitochondria]. MAR06293, encoded by SLC25A1. PMID 14598172.
- AKG [cytosol] + isocitrate [peroxisome] → AKG [peroxisome] + isocitrate [cytosol]. MAR00713, encoded by HIF1A. PMID 16919238, 14598172, 18406340, 8132483, 16919238, 17173541.
- AKG [cytosol] ⇌ AKG [peroxisome]. MAR07797, no gene assigned.
- citrate [cytosol] + isocitrate [mitochondria] ⇌ citrate [mitochondria] + isocitrate [cytosol]. MAR04972, encoded by SLC25A1. PMID 14598172.
- citrate [mitochondria] + H+ [mitochondria] + malate [cytosol] → citrate [cytosol] + H+ [cytosol] + malate [mitochondria]. MAR04964, encoded by SLC25A1. PMID 14598172, 18406340, 8132483, 16919238, 17173541.
- citrate [mitochondria] + PEP [cytosol] ⇌ citrate [cytosol] + PEP [mitochondria]. MAR04971, encoded by SLC25A1. PMID 14598172.
- cis-aconitate [cytosol] + citrate [mitochondria] ⇌ cis-aconitate [mitochondria] + citrate [cytosol]. MAR06276, encoded by SLC25A1. PMID 14598172.
- cis-aconitate [cytosol] + isocitrate [mitochondria] ⇌ cis-aconitate [mitochondria] + isocitrate [cytosol]. MAR06277, encoded by SLC25A1. PMID 14598172.
- cis-aconitate [mitochondria] + PEP [cytosol] ⇌ cis-aconitate [cytosol] + PEP [mitochondria]. MAR06298, encoded by SLC25A1. PMID 14598172.
- cis-aconitate [cytosol] + H+ [cytosol] + succinate [mitochondria] → cis-aconitate [mitochondria] + H+ [mitochondria] + succinate [cytosol]. MAR06294, encoded by SLC25A1. PMID 14598172.
- AKG [cytosol] + cis-aconitate [mitochondria] ⇌ AKG [mitochondria] + cis-aconitate [cytosol]. Mitochondrial Carrier (Mc) Tcdb:2.A.29.7.2, encoded by SLC25A1. PMID 14598172, 16919238, 17173541, 18406340, 8132483.
- AKG [cytosol] + isocitrate [mitochondria] ⇌ AKG [mitochondria] + isocitrate [cytosol]. Mitochondrial Carrier (Mc) Tcdb:2.A.29.7.2, encoded by SLC25A1. PMID 14598172, 16919238, 17173541, 18406340, 8132483.
- AKG [cytosol] + citrate [mitochondria] ⇌ AKG [mitochondria] + citrate [cytosol]. Mitochondrial Carrier (Mc) Tcdb:2.A.29.7.2, encoded by SLC25A1. PMID 14598172, 16919238, 17173541, 18406340, 8132483.
- citrate [cytosol] + H+ [cytosol] + succinate [mitochondria] → citrate [mitochondria] + H+ [mitochondria] + succinate [cytosol]. MAR06287, encoded by SLC25A1. PMID 14598172.
- citrate [mitochondria] → citrate [cytosol]. MAR04957, no gene assigned.
- citrate [cytosol] + H+ [cytosol] + oxalate [mitochondria] → citrate [mitochondria] + H+ [mitochondria] + oxalate [cytosol]. MAR06288, encoded by SLC25A1. PMID 14598172.
- citrate [cytosol] + malate [mitochondria] ⇌ citrate [mitochondria] + malate [cytosol]. Citrate Transport, Mitochondrial (EC 4.2.1.56), encoded by SLC25A1. PMID 14598172.
- citrate [cytosol] + succinate [mitochondria] ⇌ citrate [mitochondria] + succinate [cytosol]. Mitochondrial Carrier (Mc) Tcdb:2.A.29.7.2, encoded by SLC25A1. PMID 14598172, 16919238, 17173541, 18406340, 8132483.
- citrate [mitochondria] + oxalate [cytosol] ⇌ citrate [cytosol] + oxalate [mitochondria]. Mitochondrial Carrier (Mc) Tcdb:2.A.29.7.2, encoded by SLC25A1. PMID 14598172, 16919238, 17173541, 18406340, 8132483.
- H+ [cytosol] + isocitrate [cytosol] + oxalate [mitochondria] → H+ [mitochondria] + isocitrate [mitochondria] + oxalate [cytosol]. MAR06292, encoded by SLC25A1. PMID 14598172.
- isocitrate [mitochondria] + PEP [cytosol] ⇌ isocitrate [cytosol] + PEP [mitochondria]. MAR06297, encoded by SLC25A1. PMID 14598172.
- H+ [cytosol] + isocitrate [cytosol] + succinate [mitochondria] → H+ [mitochondria] + isocitrate [mitochondria] + succinate [cytosol]. MAR06290, encoded by SLC25A1. PMID 14598172.
- isocitrate [mitochondria] + malate [cytosol] ⇌ isocitrate [cytosol] + malate [mitochondria]. Mitochondrial Carrier (Mc) Tcdb:2.A.29.7.2, encoded by SLC25A1. PMID 14598172, 16919238, 17173541, 18406340, 8132483.
- H+ [cytosol] + isocitrate [cytosol] + malate [mitochondria] → H+ [mitochondria] + isocitrate [mitochondria] + malate [cytosol]. MAR06291, encoded by SLC25A1. PMID 14598172.
- isocitrate [mitochondria] + succinate [cytosol] ⇌ isocitrate [cytosol] + succinate [mitochondria]. Mitochondrial Carrier (Mc) Tcdb:2.A.29.7.2, encoded by SLC25A1. PMID 14598172, 16919238, 17173541, 18406340, 8132483.
- isocitrate [cytosol] ⇌ isocitrate [peroxisome]. MAR06986, no gene assigned.
- isocitrate [mitochondria] + oxalate [cytosol] ⇌ isocitrate [cytosol] + oxalate [mitochondria]. Mitochondrial Carrier (Mc) Tcdb:2.A.29.7.2, encoded by SLC25A1. PMID 14598172, 16919238, 17173541, 18406340, 8132483.
- isocitrate [extracellular] ⇌ isocitrate [cytosol]. Transport of Isocitrate, no gene assigned.
- cis-aconitate [cytosol] + H+ [cytosol] + oxalate [mitochondria] → cis-aconitate [mitochondria] + H+ [mitochondria] + oxalate [cytosol]. MAR06296, encoded by SLC25A1. PMID 14598172.
- cis-aconitate [mitochondria] + succinate [cytosol] ⇌ cis-aconitate [cytosol] + succinate [mitochondria]. Mitochondrial Carrier (Mc) Tcdb:2.A.29.7.2, encoded by SLC25A1. PMID 14598172, 16919238, 17173541, 18406340, 8132483.
- cis-aconitate [cytosol] + H+ [cytosol] + malate [mitochondria] → cis-aconitate [mitochondria] + H+ [mitochondria] + malate [cytosol]. MAR06295, encoded by SLC25A1. PMID 14598172.
- cis-aconitate [mitochondria] + malate [cytosol] ⇌ cis-aconitate [cytosol] + malate [mitochondria]. Mitochondrial Carrier (Mc) Tcdb:2.A.29.7.2, encoded by SLC25A1. PMID 14598172, 16919238, 17173541, 18406340, 8132483.
- cis-aconitate [mitochondria] + oxalate [cytosol] ⇌ cis-aconitate [cytosol] + oxalate [mitochondria]. Mitochondrial Carrier (Mc) Tcdb:2.A.29.7.2, encoded by SLC25A1. PMID 14598172, 16919238, 17173541, 18406340, 8132483.
- cis-aconitate [cytosol] + 3 Na+ [cytosol] → 3 Na+ [extracellular] + cis-aconitate [extracellular]. Transport of Cis-Aconitate, Extracellular, no gene assigned. Closed in the default model.
- malate [mitochondria] + OAA [cytosol] → malate [cytosol] + OAA [mitochondria]. MAR03949, no gene assigned. Closed in the default model.
- fumarate [cytosol] + malate [mitochondria] ⇌ fumarate [mitochondria] + malate [cytosol]. MAR04855, encoded by SLC25A11. PMID 14598172, 17173541, 18406340, 10585886, 4424886, 4441366, 5099217, 8329439.
- fumarate [cytosol] + sulfite [mitochondria] ⇌ fumarate [mitochondria] + sulfite [cytosol]. MAR08741, encoded by SLC25A10.
- Na+ [cytosol] + sulfite [cytosol] → Na+ [extracellular] + sulfite [extracellular]. MAR03951, no gene assigned. Closed in the default model.
- methylmalonate [cytosol] + sulfite [extracellular] → sulfite [cytosol] + methylmalonate [extracellular]. Transport of Methylmalonate, Antiport with Sulphite, no gene assigned. PMID 18213522. Closed in the default model.
- methylmalonate [cytosol] + thiosulfate [extracellular] ⇌ thiosulfate [cytosol] + methylmalonate [extracellular]. Transport of Methylmalonate, Antiport with Thio-Sulphate, no gene assigned. PMID 18213522.
- methylmalonate [cytosol] + Pi [extracellular] ⇌ Pi [cytosol] + methylmalonate [extracellular]. Transport of Methylmalonate, Antiport with Phsophate, no gene assigned. PMID 18213522.
- malate [cytosol] + thiosulfate [mitochondria] ⇌ malate [mitochondria] + thiosulfate [cytosol]. MAR06522, encoded by SLC25A10.
- 2 ferricytochrome C [mitochondria] + H2O [cytosol] + sulfite [cytosol] → 2 ferrocytochrome C [mitochondria] + 2 H+ [cytosol] + sulfate [cytosol]. MAR04184 (EC 1.8.2.1), encoded by SUOX. PMID 17459792. Closed in the default model.
- 2 ATP [cytosol] + 2 H2O [cytosol] + sulfate [cytosol] → 2 ADP [cytosol] + 2 H+ [cytosol] + 2 Pi [cytosol] + sulfate [extracellular]. MAR01913, no gene assigned. PMID 15297262. Closed in the default model.
- HCO3- [cytosol] + sulfate [extracellular] → HCO3- [extracellular] + sulfate [cytosol]. MAR01914, encoded by SLC26A3 or SLC26A8 or SLC26A1 or SLC26A7 or SLC26A2 or SLC26A9 or SLC26A11. PMID 12759755. Closed in the default model.
- HCO3- [cytosol] + S-glutathionyl-ethacrynic acid [cytosol] + taurolithocholate [extracellular] ⇌ HCO3- [extracellular] + S-glutathionyl-ethacrynic acid [extracellular] + taurolithocholate [cytosol]. MAR06073, encoded by SLCO1A2 and SLCO1B3. PMID 11076394, 11076396, 14579113.
- HCO3- [cytosol] + S-glutathionyl-ethacrynic acid [cytosol] + ursodeoxycholate [extracellular] ⇌ HCO3- [extracellular] + S-glutathionyl-ethacrynic acid [extracellular] + ursodeoxycholate [cytosol]. MAR06079, encoded by SLCO1A2 and SLCO1B3. PMID 11076394, 11076396, 14579113.
- HCO3- [cytosol] + S-glutathionyl-ethacrynic acid [cytosol] + tauroursodeoxycholate [extracellular] ⇌ HCO3- [extracellular] + S-glutathionyl-ethacrynic acid [extracellular] + tauroursodeoxycholate [cytosol]. MAR06082, encoded by SLCO1A2 and SLCO1B3. PMID 11076394, 11076396, 14579113.
- glycoursodeoxycholate [extracellular] + HCO3- [cytosol] + S-glutathionyl-2-4-dinitrobenzene [cytosol] ⇌ glycoursodeoxycholate [cytosol] + HCO3- [extracellular] + S-glutathionyl-2-4-dinitrobenzene [extracellular]. MAR06084, encoded by SLCO1A2 and SLCO1B3. PMID 11076394, 11076396, 14579113.
- glutathionyl-leukotriene C4 [cytosol] + HCO3- [cytosol] + sulfoglycolithocholate [extracellular] ⇌ glutathionyl-leukotriene C4 [extracellular] + HCO3- [extracellular] + sulfoglycolithocholate [cytosol]. MAR06086, encoded by SLCO1A2 and SLCO1B3. PMID 11076394, 11076396, 14579113.
- 20-hydroxy-arachidonate [cytosol] + glutathionyl-leukotriene C4 [extracellular] + HCO3- [extracellular] → 20-hydroxy-arachidonate [extracellular] + glutathionyl-leukotriene C4 [cytosol] + HCO3- [cytosol]. MAR06142, encoded by SLCO1B1. PMID 14579113, 11076396. Closed in the default model.
- glutathionyl-leukotriene C4 [cytosol] + HCO3- [cytosol] + noradrenaline [extracellular] → glutathionyl-leukotriene C4 [extracellular] + HCO3- [extracellular] + noradrenaline [cytosol]. MAR01898, encoded by SLC7A9 or SLCO1A2 or SLCO1B3. PMID 14579113. Closed in the default model.
- 20-hydroxy-arachidonate [cytosol] + HCO3- [extracellular] + S-glutathionyl-2-4-dinitrobenzene [extracellular] → 20-hydroxy-arachidonate [extracellular] + HCO3- [cytosol] + S-glutathionyl-2-4-dinitrobenzene [cytosol]. MAR06143, encoded by SLCO1B1. PMID 14579113, 11076396. Closed in the default model.
- HCO3- [cytosol] + taurocholate [extracellular] → HCO3- [extracellular] + taurocholate [cytosol]. MAR01878, encoded by SLCO1A2 or SLCO4A1 or SLCO1B3 or SLCO1B1.
- 20-hydroxy-arachidonate [cytosol] + HCO3- [extracellular] + S-glutathionyl-ethacrynic acid [extracellular] → 20-hydroxy-arachidonate [extracellular] + HCO3- [cytosol] + S-glutathionyl-ethacrynic acid [cytosol]. MAR06144, encoded by SLCO1B1. PMID 14579113, 11076396. Closed in the default model.
- HCO3- [cytosol] + noradrenaline [extracellular] + S-glutathionyl-2-4-dinitrobenzene [cytosol] → HCO3- [extracellular] + noradrenaline [cytosol] + S-glutathionyl-2-4-dinitrobenzene [extracellular]. MAR01899, encoded by SLC7A9 or SLCO1A2 or SLCO1B3. PMID 14579113. Closed in the default model.
- HCO3- [cytosol] + prostaglandin D2 [extracellular] + S-glutathionyl-ethacrynic acid [cytosol] ⇌ HCO3- [extracellular] + prostaglandin D2 [cytosol] + S-glutathionyl-ethacrynic acid [extracellular]. MAR06186, encoded by SLCO1B1. PMID 14579113, 11076396.
- HCO3- [cytosol] + prostaglandin F2alpha [extracellular] + S-glutathionyl-ethacrynic acid [cytosol] ⇌ HCO3- [extracellular] + prostaglandin F2alpha [cytosol] + S-glutathionyl-ethacrynic acid [extracellular]. MAR06201, encoded by SLCO1B1. PMID 14579113, 11076396.
- chloride [cytosol] + H+ [cytosol] + HCO3- [extracellular] + Na+ [extracellular] ⇌ chloride [extracellular] + H+ [extracellular] + HCO3- [cytosol] + Na+ [cytosol]. Bicarbonate Transport (HCl/ (Hcl/NaHCO3 Exchange), encoded by SLC4A8 or SLC4A10. PMID 14722772.
- 2 chloride [extracellular] + K+ [extracellular] + Na+ [extracellular] → 2 chloride [cytosol] + K+ [cytosol] + Na+ [cytosol]. MAR04956, encoded by SLC12A2 or SLC12A1. PMID 12739168, 8640224.
- chloride [cytosol] + K+ [cytosol] → chloride [extracellular] + K+ [extracellular]. MAR05990, encoded by SLC12A7 or SLC12A4 or SLC12A5 or SLC12A6. PMID 12739168, 8663127. Closed in the default model.
- chloride [extracellular] + 2 Na+ [extracellular] + taurine [extracellular] → chloride [cytosol] + 2 Na+ [cytosol] + taurine [cytosol]. MAR05454, encoded by SLC6A6. PMID 12719981.
- betaine [extracellular] + chloride [extracellular] + Na+ [extracellular] ⇌ betaine [cytosol] + chloride [cytosol] + Na+ [cytosol]. Betaine Transport by Bgt, encoded by SLC6A12.
- betaine [cytosol] ⇌ betaine [mitochondria]. MAR08890, no gene assigned.
- chloride [cytosol] + 3 Na+ [cytosol] + 2-methylbutyrylglycine [cytosol] → chloride [extracellular] + 3 Na+ [extracellular] + 2-methylbutyrylglycine [extracellular]. 2-Methylbutyrylglycine Transport, Extracellular, encoded by SLC6A5. PMID 16899062, 2345678, 15817498, 12719981. Closed in the default model.
- chloride [extracellular] + glycine [extracellular] + 2 Na+ [extracellular] → chloride [cytosol] + glycine [cytosol] + 2 Na+ [cytosol]. MAR05455, encoded by SLC6A9 or SLC6A14. PMID 12719981. Closed in the default model.
- chloride [cytosol] + 3 Na+ [cytosol] + 3-methylcrotonoylglycine [cytosol] → chloride [extracellular] + 3 Na+ [extracellular] + 3-methylcrotonoylglycine [extracellular]. 3-Methyl-Crotonyl-Glycine Transport, Extracellular, encoded by SLC6A5. PMID 20649585, 12719981. Closed in the default model.
- chloride [extracellular] + glycine [extracellular] + 3 Na+ [extracellular] → chloride [cytosol] + glycine [cytosol] + 3 Na+ [cytosol]. MAR05457, encoded by SLC6A5. Closed in the default model.
- chloride [cytosol] + 3 Na+ [cytosol] + isovalerylglycine [cytosol] ⇌ chloride [extracellular] + 3 Na+ [extracellular] + isovalerylglycine [extracellular]. Isovalerylglycine Transport, Extracellular, encoded by SLC6A5. PMID 20649585, 12719981.
- chloride [extracellular] → chloride [cytosol]. MAR06058, encoded by SLC26A7 or SLC26A9. PMID 12811560. Closed in the default model.
- chloride [cytosol] → chloride [mitochondria]. CLCFTRtm, no gene assigned. Closed in the default model.
- hydroxide [cytosol] + chloride [mitochondria] → chloride [cytosol] + hydroxide [mitochondria]. Chloride Hydroxide Mitochondrial Transport, no gene assigned. Closed in the default model.
- 2 hydroxide [mitochondria] + thiamin-PP [cytosol] → 2 hydroxide [cytosol] + thiamin-PP [mitochondria]. MAR08747, no gene assigned. Closed in the default model.
- 2 chloride [extracellular] + hydroxide [cytosol] → 2 chloride [cytosol] + hydroxide [extracellular]. MAR06533, encoded by SLC26A6. Closed in the default model.
- 5-formyl-THF [cytosol] + hydroxide [extracellular] ⇌ 5-formyl-THF [extracellular] + hydroxide [cytosol]. MAR07682, encoded by SLC19A1. PMID 9602167.
- 5-formyl-THF [extracellular] + H2O [cytosol] ⇌ 5-formyl-THF [cytosol] + H2O [extracellular]. 5-Formyltetrahydrofolate Transport via Anion Exchange, encoded by SLC19A1. PMID 11375437, 14770311.
- 5-methyl-THF [cytosol] + hydroxide [extracellular] ⇌ 5-methyl-THF [extracellular] + hydroxide [cytosol]. MAR07683, encoded by SLC19A1. PMID 9602167.
- 5-methyl-THF [extracellular] + H2O [cytosol] ⇌ 5-methyl-THF [cytosol] + H2O [extracellular]. 5-Methyltetrahydrofolate Transport via Anion Exchange, encoded by SLC19A1. PMID 11375437, 14770311.
- 5-methyl-THF [cytosol] → 5-methyl-THF [extracellular]. MAR03916, encoded by FOLR1 or FOLR3. Closed in the default model.
- folate [cytosol] + hydroxide [extracellular] ⇌ folate [extracellular] + hydroxide [cytosol]. MAR07684, encoded by SLC19A1. PMID 9602167.
- folate [extracellular] → folate [cytosol]. MAR05007, encoded by FOLR1 or FOLR3 or FOLR2. PMID 14739191, 14977409, 14998787, 16109384, 16171773, 16750224. Closed in the default model.
- folate [cytosol] → folate [mitochondria]. MAR05006, no gene assigned. PMID 14739191, 14977409, 14998787, 16109384, 16171773, 16750224.
- folate [extracellular] + H2O [cytosol] ⇌ folate [cytosol] + H2O [extracellular]. Folate Transport via Anion Antiport (EC 3.1.3.11), encoded by SLC19A1. PMID 11375437, 14770311.
- ATP [cytosol] + folate [cytosol] + H2O [cytosol] → ADP [cytosol] + folate [extracellular] + H+ [cytosol] + Pi [cytosol]. Folate Transport by ABCa11, encoded by ABCB4 or ABCC2 or ABCC1 or ABCC5 or ABCG2 or ABCC11 or ABCC4. Closed in the default model.
- folate [extracellular] + H+ [extracellular] → folate [cytosol] + H+ [cytosol]. Transport of Folate, encoded by SLC46A1. PMID 19762432. Closed in the default model.
- AKG [cytosol] + folate [extracellular] + Na+ [extracellular] → AKG [extracellular] + folate [cytosol] + Na+ [cytosol]. Folate Transport by Oat1, encoded by SLC22A6. Closed in the default model.
- AKG [extracellular] + Glutarate [cytosol] → AKG [cytosol] + Glutarate [extracellular]. Transport of Glutarate, Extracellular, Antiport, encoded by SLC22A8. Closed in the default model.
- AKG [cytosol] + 4-hydroxy-2-quinolinecarboxylic acid [extracellular] → 4-hydroxy-2-quinolinecarboxylic acid [cytosol] + AKG [extracellular]. Transport of Kynurenic Acid, encoded by SLC22A8 or SLC22A6. Closed in the default model.
- 4-hydroxy-2-quinolinecarboxylic acid [extracellular] ⇌ 4-hydroxy-2-quinolinecarboxylic acid [cytosol]. Transport of Kynurenic Acid, no gene assigned.
- AKG [cytosol] + 5-hydroxytryptophol [extracellular] ⇌ 5-hydroxytryptophol [cytosol] + AKG [extracellular]. Transport by Oat1/Oat3 into Extracellular Space, encoded by SLC22A8 or SLC22A6. PMID 14737013.
- folate [extracellular] + sulfate [cytosol] → folate [cytosol] + sulfate [extracellular]. Folate Transport by Oats, encoded by SLC22A7 or SLC22A8 or SLC22A11. Closed in the default model.
- 2 HCO3- [cytosol] + sulfate [extracellular] → 2 HCO3- [extracellular] + sulfate [cytosol]. MAR04946, encoded by SLC26A3 or SLC26A8 or SLC26A1 or SLC26A7 or SLC26A2 or SLC26A9 or SLC26A11. PMID 12759755. Closed in the default model.
- HCO3- [extracellular] + PEP [cytosol] ⇌ HCO3- [cytosol] + PEP [extracellular]. Transport of Phosphoenolpyruvate (EC 1.5.1.2), no gene assigned.